Tyrosine metabolism in Gardnerella vaginalis
Subsystem of 2702.464 (emmamglass/bacterialvaginosis_interactions), a genome-scale metabolic model of Gardnerella vaginalis. It holds 5 reactions and 4 genes.
The model file names no subsystems; reactions are grouped by the subsystem or pathway that their identifiers have in BiGG, VMH, KEGG or MetaCyc, so a group may be only a fragment of its pathway.
The model names genes by KEGG entries, such as mtv:RVBD_0781. These are probably homologs, not this organism's own genes.

1. 3,4-Dihydroxy-L-Phenylalanine:Oxygen 4,5-Oxidoreductase (Recyclizing), EC 1.13.11.-, 1.13.11.29
   O2 + L-Dopa => 4-(L-Alanin-3-yl)-2-hydroxy-cis,cis-muconate 6-semialdehyde + H+  (cytosol)
   Genes: mtv:RVBD_0781

2. 5-Oxopent-3-ene-1,2,5-tricarboxylate carboxy-lyase, EC 4.1.1.68
   5-Carboxy-2-oxohept-3-enedioate + H+ => 2-Hydroxyhepta-2,4-dienedioate + CO2  (cytosol)
   Genes: aad:TC41_0457

3. rxn02885, EC 5.3.2.M1, 5.3.3.-
   2-Oxohept-3-enedioate <=> 2-Hydroxyhepta-2,4-dienedioate  (cytosol)
   Genes: aad:TC41_0457

4. 3-(4-Hydroxyphenyl)pyruvate keto-enol-isomerase, EC 5.3.2.1
   p-hydroxyphenylpyruvate => 4-Hydroxy-enol-phenylpyruvate  (cytosol)
   Genes: mmai:sS8_5297

5. 3,4-Dihydroxyphenylglycolaldehyde Reductase, EC 1.1.1.1
   3,4-Dihydroxymandelaldehyde + NADH + H+ <=> 3,4-Dihydroxyphenylethyleneglycol + NAD  (cytosol)
   Genes: gva:HMPREF0424_0254